1235800.0 (lanl/friendlyNets): biotin biosynthesis I
Organism: Lachnospiraceae bacterium 10-1
10 reactions and 5 genes.
The model file names no subsystems; reactions are grouped by the subsystem or pathway that their identifiers have in BiGG, VMH, KEGG or MetaCyc, so a group may be only a fragment of its pathway.

- Dethiobiotin + 2 S-Adenosyl-L-methionine + L-Cysteine => 2 5'-Deoxyadenosine + L-Alanine + 2 L-Methionine + BIOT in the cytosol. biotin synthase (EC 2.8.1.6), encoded by EOS75862.1.
- S-Adenosyl-L-methionine + Malonyl-acyl-carrierprotein- => S-Adenosyl-homocysteine + Malonyl-acp-methyl-ester in the cytosol. rxn41452_c0 (EC 2.1.1.197), no gene assigned.
- Malonyl-acp-methyl-ester + Malonyl-acyl-carrierprotein- <=> CO2 + ACP + 3-Ketoglutaryl-ACP-methyl-ester in the cytosol. 3-oxo-glutaryl-[acp] methyl ester synthase, encoded by EOS77578.1.
- 3-Ketoglutaryl-ACP-methyl-ester + NADPH + H+ <=> 3-Hydroxyglutaryl-ACP-methyl-ester + NADP in the cytosol. 3-oxo-glutaryl-[acp] methyl ester reductase (EC 1.1.1.100), encoded by EOS77579.1.
- 3-Hydroxyglutaryl-ACP-methyl-ester => Enoylglutaryl-ACP-methyl-esters + H2O in the cytosol. RXN-11477 (EC 4.2.1.59), encoded by EOS77577.1.
- NADPH + H+ + Enoylglutaryl-ACP-methyl-esters => Glutaryl-ACP-methyl-esters + NADP in the cytosol. RXN-11478 (EC 1.3.1.10), no gene assigned.
- Malonyl-acyl-carrierprotein- + Glutaryl-ACP-methyl-esters => CO2 + ACP + 3-Ketopimeloyl-ACP-methyl-esters in the cytosol. RXN-11479 (EC 2.3.1.41), no gene assigned.
- 3-Ketopimeloyl-ACP-methyl-esters + NADPH + H+ <=> NADP + 3-hydroxypimeloyl-ACP-methyl-esters in the cytosol. 3-oxo-pimeloyl-[acp] methyl ester reductase (EC 1.1.1.100), encoded by EOS76250.1 or EOS77579.1.
- 3-hydroxypimeloyl-ACP-methyl-esters => Enoylpimeloyl-ACP-methyl-esters + H2O in the cytosol. RXN-11481 (EC 4.2.1.59), encoded by EOS77577.1.
- NADPH + H+ + Enoylpimeloyl-ACP-methyl-esters => NADP + O-[S-(6-methoxycarbonylhexanoyl)pantetheine-4'-phosphoryl]-L-serine(1-) residue in the cytosol. RXN-11482 (EC 1.3.1.10), no gene assigned.

Genes: EOS77579.1, EOS77577.1, EOS77578.1, EOS76250.1, EOS75862.1